Model Exported from COBRA Toolbox (sybirg/S12_gem): superpathway of glyoxylate cycle and fatty acid degradation
Organism: an organism or community that the file does not name
3 reactions and 5 genes.

- (S)-malate ⇌ fumarate + H2O in the unknownCompartment1. fumarase;fumarate hydratase;fumarase C;fumarase A;fumarase B, encoded by RPPX_RS04395 or RPPX_RS04625 or RPPX_RS16225.
- (S)-malate + NAD+ ⇌ NADH + oxaloacetate + H+ in the unknownCompartment1. malate dehydrogenase;malate dehydrogenase (NAD-linked);malate dehydrogenase (NAD), encoded by RPPX_RS05905.
- ATP + oxaloacetate → ADP + CO2 + phosphoenolpyruvate in the unknownCompartment1. phosphoenolpyruvate carboxykinase (ATP), encoded by RPPX_RS08085.

Genes: RPPX_RS04395, RPPX_RS04625, RPPX_RS16225, RPPX_RS08085, RPPX_RS05905